Nucleotide metabolism - Mycoplasmoides genitalium G37
KEGG pathway mge01232
Organism: Mycoplasmoides genitalium G37 (Prokaryotes > Bacteria > Mycoplasmatota > Mycoplasmoides)
Derived from the reference map by orthology, which does not show that the pathway is active here.
Class: Pathway map

[Deoxyribonucleotide biosynthesis, ADP/GDP/CDP/UDP => dATP/dGTP/dCTP/dUTP (module M00053, partly present)]
(1) ADP => dADP. dADP + Thioredoxin disulfide + H2O <=> Thioredoxin + ADP (R02017, EC 1.17.4.1). Catalysed by ribonucleoside-diphosphate reductase alpha chain: nrdE (MG_231); ribonucleoside-diphosphate reductase beta chain: nrdF (MG_229).
(2) dADP <=> dATP. Reaction R01137. No gene is listed for this step.
(3) New starting compound: GDP => dGDP. dGDP + Thioredoxin disulfide + H2O <=> GDP + Thioredoxin (R02019, EC 1.17.4.1). Catalysed by ribonucleoside-diphosphate reductase alpha chain: nrdE; ribonucleoside-diphosphate reductase beta chain: nrdF.
(4) dGDP <=> dGTP. Reaction R01857. No gene is listed for this step.
(5) New starting compound: CDP => dCDP. dCDP + Thioredoxin disulfide + H2O <=> Thioredoxin + CDP (R02024, EC 1.17.4.1). Catalysed by ribonucleoside-diphosphate reductase alpha chain: nrdE; ribonucleoside-diphosphate reductase beta chain: nrdF.
(6) dCDP <=> dCTP. Reaction R02326. No gene is listed for this step.
(7) New starting compound: UDP <=> dUDP. dUDP + Thioredoxin disulfide + H2O <=> Thioredoxin + UDP (R02018, EC 1.17.4.1). Catalysed by ribonucleoside-diphosphate reductase alpha chain: nrdE; ribonucleoside-diphosphate reductase beta chain: nrdF.
(8) dUDP <=> dUTP. Reaction R02331. No gene is listed for this step.

[Pyrimidine deoxyribonucleotide biosynthesis, UDP => dTTP (module M00938, partly present)]
(1) UDP <=> dUDP. Reaction R02018 (nrdE, nrdF), as in step 7 of module M00053.
(2) dUDP <=> dUTP. Reaction R02331. No gene is listed for this step.
(3) dUTP => dUMP. Reaction R02100. No gene is listed for this step.
(4) dUMP => dTMP. dUMP + 5,10-Methylenetetrahydrofolate <=> Dihydrofolate + dTMP (R02101, EC 2.1.1.45). Catalysed by thymidylate synthase: thyA (MG_227).
(5) dTMP => dTDP. ATP + dTMP <=> ADP + dTDP (R02094, EC 2.7.4.9). Catalysed by dTMP kinase: tmk (MG_006).
(6) dTDP <=> dTTP. Reaction R02093. No gene is listed for this step.

[Further reactions]
  Inosine <=> Hypoxanthine. Inosine + Orthophosphate <=> Hypoxanthine + alpha-D-Ribose 1-phosphate (R01863, EC 2.4.2.1). Catalysed by purine-nucleoside phosphorylase: deoD (MG_049).
  AMP <=> ADP. ATP + AMP <=> 2 ADP (R00127, EC 2.7.4.3). Catalysed by adenylate kinase: adk (MG_171).
  GMP <=> GDP. ATP + GMP <=> ADP + GDP (R00332, EC 2.7.4.8). Catalysed by guanylate kinase: gmk (MG_107).
  UMP <=> UDP. ATP + UMP <=> ADP + UDP (R00158, EC 2.7.4.22). Catalysed by uridylate kinase: pyrH (MG_434).
  Guanosine <=> Guanine. Guanosine + Orthophosphate <=> Guanine + alpha-D-Ribose 1-phosphate (R02147, EC 2.4.2.1). Catalysed by purine-nucleoside phosphorylase: deoD.
  Adenine <=> AMP. AMP + Diphosphate <=> Adenine + 5-Phospho-alpha-D-ribose 1-diphosphate (R00190, EC 2.4.2.7). Catalysed by adenine phosphoribosyltransferase: apt (MG_276).
  Hypoxanthine => IMP. IMP + Diphosphate <=> Hypoxanthine + 5-Phospho-alpha-D-ribose 1-diphosphate (R01132, EC 2.4.2.8). Catalysed by hypoxanthine phosphoribosyltransferase: hpt (MG_458).
  Deoxyguanosine <=> Guanine. Deoxyguanosine + Orthophosphate <=> Guanine + 2-Deoxy-D-ribose 1-phosphate (R01969, EC 2.4.2.1). Catalysed by purine-nucleoside phosphorylase: deoD.
  Guanine => GMP. GMP + Diphosphate <=> Guanine + 5-Phospho-alpha-D-ribose 1-diphosphate (R01229, EC 2.4.2.8). Catalysed by hypoxanthine phosphoribosyltransferase: hpt.
  dGMP <=> dGDP. ATP + dGMP <=> ADP + dGDP (R02090, EC 2.7.4.8). Catalysed by guanylate kinase: gmk.
  Uracil => UMP. UMP + Diphosphate <=> Uracil + 5-Phospho-alpha-D-ribose 1-diphosphate (R00966, EC 2.4.2.9). Catalysed by uracil phosphoribosyltransferase: upp (MG_030).
  Uridine => UMP. ATP + Uridine <=> ADP + UMP (R00964, EC 2.7.1.48). Catalysed by uridine kinase: udk (MG_382).
  Uridine => UMP. GTP + Uridine <=> GDP + UMP (R00968, EC 2.7.1.48). Catalysed by uridine kinase: udk.
  Cytidine => CMP. ATP + Cytidine <=> ADP + CMP (R00513, EC 2.7.1.48). Catalysed by uridine kinase: udk.
  CMP <=> CDP. ATP + CMP <=> ADP + CDP (R00512, EC 2.7.4.25). Catalysed by CMP/dCMP kinase: cmk (MG_330).
  Cytidine => CMP. GTP + Cytidine <=> GDP + CMP (R00517, EC 2.7.1.48). Catalysed by uridine kinase: udk.
  Cytidine => Uridine. Cytidine + H2O <=> Uridine + Ammonia (R01878, EC 3.5.4.5). Catalysed by cytidine deaminase: MG_052.
  dUMP => dUDP. ATP + dUMP <=> ADP + dUDP (R02098, EC 2.7.4.9). Catalysed by dTMP kinase: tmk.
  Deoxyuridine => dUMP. ATP + Deoxyuridine <=> ADP + dUMP (R02099, EC 2.7.1.21). Catalysed by thymidine kinase: tdk (MG_034).
  dCMP <=> dCDP. ATP + dCMP <=> ADP + dCDP (R01665, EC 2.7.4.25). Catalysed by CMP/dCMP kinase: cmk.
  Deoxycytidine => Deoxyuridine. Deoxycytidine + H2O <=> Deoxyuridine + Ammonia (R02485, EC 3.5.4.5). Catalysed by cytidine deaminase: MG_052.
  Thymidine => dTMP. ATP + Thymidine <=> ADP + dTMP (R01567, EC 2.7.1.21). Catalysed by thymidine kinase: tdk.
  Thymidine <=> Thymine. Thymidine + Orthophosphate <=> Thymine + 2-Deoxy-D-ribose 1-phosphate (R01570, EC 2.4.2.4). Catalysed by thymidine phosphorylase: pdp (MG_051).
  Adenosine <=> Adenine. Adenosine + Orthophosphate <=> Adenine + alpha-D-Ribose 1-phosphate (R01561, EC 2.4.2.1). Catalysed by purine-nucleoside phosphorylase: deoD.
  Xanthine => Xanthosine 5'-phosphate. Xanthosine 5'-phosphate + Diphosphate <=> Xanthine + 5-Phospho-alpha-D-ribose 1-diphosphate (R02142, EC 2.4.2.8). Catalysed by hypoxanthine phosphoribosyltransferase: hpt.
  Xanthosine <=> Xanthine. Xanthosine + Orthophosphate <=> Xanthine + alpha-D-Ribose 1-phosphate (R02297, EC 2.4.2.1). Catalysed by purine-nucleoside phosphorylase: deoD.
  Deoxyinosine <=> Hypoxanthine. Deoxyinosine + Orthophosphate <=> Hypoxanthine + 2-Deoxy-D-ribose 1-phosphate (R02748, EC 2.4.2.1). Catalysed by purine-nucleoside phosphorylase: deoD.
  dAMP <=> dADP. ATP + dAMP <=> ADP + dADP (R01547, EC 2.7.4.3). Catalysed by adenylate kinase: adk.
  Deoxyadenosine <=> Adenine. Deoxyadenosine + Orthophosphate <=> Adenine + 2-Deoxy-D-ribose 1-phosphate (R02557, EC 2.4.2.1). Catalysed by purine-nucleoside phosphorylase: deoD.
